# Cardiolipin Biosynthesis CL(18:1(9Z)/18:2(9Z,12Z)/16:1(9Z)/18:0) (SMP0652991)

Organism: Rattus norvegicus
Category: Metabolite Pathway / Metabolic
Propagated by homology from SMP0214798

## Summary
Cardiolipin (CL) is an important component of the inner mitochondrial membrane where it constitutes about 20% of the total lipid composition. It is essential for the optimal function of numerous enzymes that are involved in mitochondrial energy metabolism (Wikipedia). Cardiolipin biosynthesis occurs mainly in the mitochondria, but there also exists an alternative synthesis route for CDP-diacylglycerol that takes place in the endoplasmic reticulum. This second route may supplement this pathway. All membrane-localized enzymes are coloured dark green in the image. First, dihydroxyacetone phosphate (or glycerone phosphate) from glycolysis is used by the cytosolic enzyme glycerol-3-phosphate dehydrogenase [NAD(+)] to synthesize sn-glycerol 3-phosphate. Second, the mitochondrial outer membrane enzyme glycerol-3-phosphate acyltransferase esterifies an acyl-group to the sn-1 position of sn-glycerol 3-phosphate to form 1-acyl-sn-glycerol 3-phosphate (lysophosphatidic acid or LPA). Third, the enzyme 1-acyl-sn-glycerol-3-phosphate acyltransferase converts LPA into phosphatidic acid (PA or 1,2-diacyl-sn-glycerol 3-phosphate) by esterifying an acyl-group to the sn-2 position of the glycerol backbone. PA is then transferred to the inner mitochondrial membrane to continue cardiolipin synthesis. Fourth, magnesium-dependent phosphatidate cytidylyltransferase catalyzes the conversion of PA into CDP-diacylglycerol. Fifth, CDP-diacylglycerol--glycerol-3-phosphate 3-phosphatidyltransferase synthesizes phosphatidylglycerophosphate (PGP). Sixth, phosphatidylglycerophosphatase and protein-tyrosine phosphatase dephosphorylates PGP to form phosphatidylglycerol (PG). Last, cardiolipin synthase catalyzes the synthesis of cardiolipin by transferring a phosphatidyl group from a second CDP-diacylglycerol to PG. It requires a divalent metal cation cofactor.

## References
PMID 15057822, PMID 22673903, PMID 15489334, PMID 15632090